Nitrogen metabolism in Eggerthella sp. 51 9 & CAG:209 (metagenomic species pangenome msp_0800)
Subsystem of Gut microbiome atlas model msp_0800, a genome-scale metabolic model of Eggerthella sp. 51 9 & CAG:209 (metagenomic species pangenome msp_0800). It holds 6 reactions.
The model file names no subsystems; reactions are grouped by the subsystem or pathway that their identifiers have in BiGG, VMH, KEGG or MetaCyc, so a group may be only a fragment of its pathway.

reaction | equation | compartment | EC | gene rule | PMID
rxn00102: Carbonic acid hydro-lyase | H+ + H2CO3 <-> H2O + CO2 | cytosol | 4.2.1.1 | - | -
rxn00109: Ammonia:(acceptor) oxidoreductase | NADH + 2 H+ + Hydroxylamine -> H2O + NAD + NH3 | cytosol | 1.7.1.10, 1.7.99.1 | - | -
rxn00388: Nitrile aminohydrolase | 2 H2O + R-CN <-> NH3 + Carboxylic acid | cytosol | 3.5.5.1, 3.5.5.2, 3.5.5.5, 3.5.5.7 | - | -
rxn01016: ATP:carbamate phosphotransferase | ADP + Carbamoylphosphate -> ATP + H+ + Carbamate | cytosol | 2.7.2.2 | - | -
rxn06874: reduced ferredoxin:dinitrogen oxidoreductase (ATP-hydrolysing) | 16 H2O + 16 ATP + N2 + 8 Reducedferredoxin <-> 16 ADP + 16 Phosphate + 2 NH3 + 6 H+ + 8 Oxidizedferredoxin + H2 | cytosol | 1.18.6.1 | - | -
rxn14250: ethylnitronate:oxygen 2-oxidoreductase (nitrite-forming) | O2 + FMNH2 + Ethylnitronate -> H2O + FMN + Acetaldehyde + Nitrite | cytosol | 1.13.12.16 | - | -